Aromatic Compounds Degradation, Gallic acid Metabolism in Pseudomonas putida KT2440
Subsystem of iJN1462 (nk17111025-hub/ATCC23270-GEM), a genome-scale metabolic model of Pseudomonas putida KT2440. It holds 4 reactions and 4 genes.
The model file names no subsystems; reactions are grouped by the subsystem or pathway that their identifiers have in BiGG, VMH, KEGG or MetaCyc, so a group may be only a fragment of its pathway.

1. Gallic acid dioxygenase
   Gallic_acid + O2 -> 2 H + 4 oxalomesaconate keto form  (cytosol)
   Genes: glllA

2. 4 oxalmesaconate isomerase, EC 5.3.3.10
   4 oxalomesaconate keto form <-> 4 Carboxy 2 hydroxyhexa 2 4 dienedioate  (cytosol)
   Genes: gllD

3. 4 oxalmesaconate hydratase, EC 4.2.1.80
   H2O + 4 Carboxy 2 hydroxyhexa 2 4 dienedioate -> 4_oxalcitromalate  (cytosol)
   Genes: gllB

4. 4 oxalcitromalate aldolase, EC 4.1.3.17
   4_oxalcitromalate -> Oxaloacetate + Pyruvate  (cytosol)
   Genes: gllC

Genes: glllA, gllC, gllB, gllD